One subsystem of 1946528.0 (lanl/friendlyNets), a genome-scale metabolic model of Fibrobacter sp. UBA1765: 18 reactions and 11 genes.
The model file names no subsystems; reactions are grouped by the subsystem or pathway that their identifiers have in BiGG, VMH, KEGG or MetaCyc, so a group may be only a fragment of its pathway.

- UDP-N-acetylglucosamine + H+ + HMA → UDP-3-O-(beta-hydroxymyristoyl)-N-acetylglucosamine + ACP in the cytosol. (R)-3-Hydroxytetradecanoly-[acyl-carrier-protein]:UDP-N-acetyl-glucosamine 3-O-(3-hydroxytetradecanoyl)transferase (EC 2.3.1.129), encoded by MCR5028371.1 or MCR5028370.1 or MCR5028643.1 or MCR5029402.1 or MCR5028683.1.
- UDP-3-O-(beta-hydroxymyristoyl)-N-acetylglucosamine + H2O ⇌ Acetate + UDP-3-O-(beta-hydroxymyristoyl)-D-glucosamine in the cytosol. UDP-3-O-[(3R)-3-hydroxymyristoyl]-N-acetylglucosamine amidohydrolase (EC 3.5.1.108), encoded by MCR5028452.1.
- UDP-3-O-(beta-hydroxymyristoyl)-D-glucosamine + HMA → UDP-2,3-bis(3-hydroxytetradecanoyl)glucosamine + ACP in the cytosol. (3R)-3-hydroxymyristoyl-[acyl-carrier protein]:UDP-3-O-[(3R)-3-hydroxymyristoyl]-alpha-D-glucosamine N-acetyltransferase (EC 2.3.1.191), encoded by MCR5029048.1.
- UDP-2,3-bis(3-hydroxytetradecanoyl)glucosamine + Lipid X ⇌ Lipid A disaccharide + UDP in the cytosol. UDP-2,3-bis(3-hydroxytetradecanoyl)glucosamine:2,3-bis-(3-hydroxytetradecanoyl)-alpha-D-glucosaminyl-1-phosphate 2,3-bis(3-hydroxytetradecanoyl)-glucosaminyltransferase (EC 2.4.1.182), encoded by MCR5028517.1.
- ATP + Lipid A disaccharide → ADP + H+ + Lipid IV(A) in the cytosol. ATP:2,3,2',3'-tetrakis(3-hydroxytetradecanoyl)-D-glucosaminyl-beta-D-1,6-glucosaminyl-alpha-phosphate 4-O'-phosphotransferase (EC 2.7.1.130), no gene assigned.
- Lipid IV(A) + CMP-KDO ⇌ CMP + H+ + KDO-lipid IV(A) in the cytosol. CMP-3-deoxy-D-manno-oct-2-ulosonate:lipid IVA 3-deoxy-D-manno-oct-2-ulosonate transferase (EC 2.4.99.12), encoded by MCR5029443.1.
- KDO-lipid IV(A) + CMP-KDO ⇌ kdo2-lipid iva + CMP + H+ in the cytosol. CMP-3-deoxy-D-manno-oct-2-ulosonate:(KDO)-lipid IVA 3-deoxy-D-manno-oct-2-ulosonate transferase (EC 2.4.99.13), encoded by MCR5029443.1.
- kdo2-lipid iva + Dodecanoyl-ACP → Lauroyl-KDO2-lipid IV(A) + ACP in the cytosol. Endotoxin Synthesis (lauroyl transferase) (EC 2.3.1.-, 2.3.1.241), no gene assigned.
- Lauroyl-KDO2-lipid IV(A) + Myristoyl-ACP → kdo2-lipid a + ACP in the cytosol. Endotoxin Synthesis (myristoyl transferase) (EC 2.3.1.-), no gene assigned.
- H2O + UDP-2,3-bis(3-hydroxytetradecanoyl)glucosamine → 2 H+ + UMP + Lipid X in the cytosol. UDP-2,3-bis[(3R)-3-hydroxymyristoyl]-alpha-D-glucosamine 2,3-bis[(3R)-3-hydroxymyristoyl]-beta-D-glucosaminyl 1-phosphate phosphohydrolase (EC 3.6.1.54), encoded by MCR5029413.1.
- H2O + Phosphoenolpyruvate + D-Arabinose5-phosphate → 3-Deoxy-D-manno-octulosonate8-phosphate + Phosphate in the cytosol. phosphoenolpyruvate:D-arabinose-5-phosphate C-(1-carboxyvinyl)transferase (phosphate-hydrolysing, 2-carboxy-2-oxoethyl-forming) (EC 2.5.1.55, 4.1.2.16), no gene assigned.
- H2O + 3-Deoxy-D-manno-octulosonate8-phosphate → Phosphate + KDO in the cytosol. 3-Deoxy-D-manno-octulosonate-8-phosphate 8-phosphohydrolase (EC 3.1.3.45), no gene assigned.
- KDO + CTP → CMP-KDO + PPi + H+ in the cytosol. CTP:3-deoxy-D-manno-octulosonate cytidylyltransferase (EC 2.7.7.38), encoded by MCR5029025.1.
- Sedoheptulose7-phosphate → D-Glycero-D-manno-heptose7-phosphate in the cytosol. D-glycero-beta-D-manno-heptose-7-phosphate aldose-ketose-isomerase (EC 5.3.1.28), no gene assigned.
- D-Glycero-D-manno-heptose7-phosphate + ATP → D-Glycero-D-manno-heptose1-7-bisphosphate + ADP + H+ in the cytosol. ATP:D-glycero-beta-D-manno-heptose 7-phosphate 1-phosphotransferase (EC 2.7.1.167), no gene assigned.
- H2O + D-Glycero-D-manno-heptose1-7-bisphosphate → D-Glycero-D-manno-heptose1-phosphate + Phosphate in the cytosol. D-glycero-beta-D-manno-heptose 1,7-bisphosphate 7-phosphohydrolase (EC 3.1.3.82), no gene assigned.
- ATP + D-Glycero-D-manno-heptose1-phosphate → ADP-D-glycero-D-manno-heptose + PPi in the cytosol. ATP:D-glycero-beta-D-manno-heptose 1-phosphate adenylyltransferase (EC 2.7.7.70), no gene assigned.
- ADP-D-glycero-D-manno-heptose → ADP-L-glycero-D-manno-heptose in the cytosol. ADP-D-glycero-D-manno-heptose 6-epimerase (EC 5.1.3.20), no gene assigned.

Subsystem: Lipopolysaccharide biosynthesis